One subsystem of akk_GCF_026072915.1 (Zhangjyfree/fast-mic-manuscript), a genome-scale metabolic model of an organism or community that the file does not name: 7 reactions and 2 genes.

- NADP + 5-10-Methylenetetrahydrofolate <-> NADPH + 5-10-Methenyltetrahydrofolate in the cytosol. 5,10-methylenetetrahydrofolate:NADP+ oxidoreductase (EC 1.5.1.5), encoded by NZ_AP025943_1_100.
- H2O + 5-10-Methenyltetrahydrofolate <-> H+ + 10-Formyltetrahydrofolate in the cytosol. 5,10-Methenyltetrahydrofolate 5-hydrolase(decyclizing) (EC 3.5.4.9), encoded by NZ_AP025943_1_100.
- H+ + CO2 + Acetyl-CoA + 2 Reducedferredoxin <-> Pyruvate + CoA + 2 Oxidizedferredoxin in the cytosol. pyruvate ferredoxin oxidoreductase (EC 1.2.7.1), no gene assigned.
- H2O + 2-iminiopropanoate -> Pyruvate + NH3 in the cytosol. 2-iminopropanoate deaminase (EC 3.5.99.10), no gene assigned.
- L-Serine -> Pyruvate + NH3 in the cytosol. L-serine ammonia-lyase (EC 4.3.1.19), no gene assigned.
- H2O + Glycine + 5-10-Methylenetetrahydrofolate <-> L-Serine + Tetrahydrofolate in the cytosol. 5,10-Methylenetetrahydrofolate:glycine hydroxymethyltransferase (EC 2.1.2.1), encoded by NZ_AP025943_1_111.
- L-Serine + H4MPT -> H2O + Glycine + 5,10-Methylenetetrahydromethanopterin in the cytosol. 5,10-methylenetetrahydromethanopterin:glycine hydroxymethyltransferase (EC 2.1.2.1), encoded by NZ_AP025943_1_111. Closed in the default model.

Subsystem: purine nucleobases degradation II (anaerobic)